beta-Alanine metabolism in Chlamydomonas reinhardtii
Subsystem of C_reinhardtii_iCre1355_auto (ankueken/concordant_complexes), a genome-scale metabolic model of Chlamydomonas reinhardtii. It holds 12 reactions and 14 genes.

1. S-adenosylmethioninamine:spermidine 3-aminopropyltransferase, EC 2.5.1.16, 2.5.1.22
   5-Methylthioadenosine + H+ + Spermine <-> S-Adenosylmethioninamine + Spermidine  (chloroplast)
   Genes: Cre06.g251500.t1.2

2. Propanoyl-CoA:(acceptor) 2,3-oxidoreductase, EC 1.3.8.7
   FAD + Propanoyl-CoA <-> FADH2 + Propenoyl-CoA  (mitochondria)
   Genes: Cre11.g467350.t1.2 or Cre16.g675850.t1.2

3. beta-alanine:2-oxoglutarate aminotransferase
   2-Oxoglutarate + beta-Alanine <-> L-Glutamate + Malonate semialdehyde  (mitochondria)
   Genes: Cre09.g413750.t1.1

4. beta-Alanine dipeptidase, EC 3.4.13.20, 3.4.13.5
   Anserine + H2O -> beta-Alanine + N(pai)-Methyl-L-histidine  (cytosol)
   Genes: Cre12.g496950.t1.1

5. pantoate---beta-alanine ligase, EC 6.3.2.1
   beta-Alanine + ATP + (R)-Pantoate -> AMP + 2 H+ + (R)-Pantothenate + Diphosphate  (cytosol)
   Genes: Cre02.g090150.t1.2

6. L-histidine:beta-alanine ligase (ADP-forming)
   beta-Alanine + ATP + L-Histidine -> ADP + L-Carnosine + H+ + Phosphate  (cytosol)
   Genes: Cre13.g582800.t1.2

7. Histidine dipeptidase
   L-Carnosine + H2O -> beta-Alanine + L-Histidine  (cytosol)
   Genes: Cre13.g607000.t1.2

8. primary-amine oxidase
   1,3-Diaminopropane + H2O + O2 -> beta-Aminopropion aldehyde + Hydrogen peroxide + Ammonium  (chloroplast)
   Genes: Cre01.g000650.t1.1 or Cre09.g402515.t1.1

9. 3-aminopropanal:NAD+ oxidoreductase
   beta-Aminopropion aldehyde + H2O + NAD+ -> beta-Alanine + 2 H+ + NADH  (chloroplast)
   Genes: Cre12.g500150.t1.1

10. dihydropyrimidine dehydrogenase (NADP+)
   5,6-dihydrouracil + NADP+ <-> H+ + NADPH + Uracil  (cytosol)
   Genes: Cre13.g578750.t1.2

11. dihydropyrimidinase, EC 3.5.2.2
   5,6-dihydrouracil + H2O <-> N-Carbamoyl-beta-alanine  (cytosol)
   Genes: Cre02.g097000.t1.2

12. beta-ureidopropionase, EC 3.5.1.6
   N-Carbamoyl-beta-alanine + H+ + H2O -> beta-Alanine + CO2 + Ammonium  (cytosol)
   Genes: Cre01.g022650.t1.2

Genes: Cre06.g251500.t1.2, Cre11.g467350.t1.2, Cre16.g675850.t1.2, Cre09.g413750.t1.1, Cre12.g500150.t1.1, Cre12.g496950.t1.1, Cre13.g607000.t1.2, Cre01.g000650.t1.1, Cre09.g402515.t1.1, Cre02.g090150.t1.2, Cre13.g582800.t1.2, Cre13.g578750.t1.2, Cre02.g097000.t1.2, Cre01.g022650.t1.2